One subsystem of halo_keggmodel_30 (Halo-GEM), a genome-scale metabolic model of an organism that the file does not name: 52 reactions and 45 genes.

- 2 5-Aminolevulinate <-> 2 H2O + Porphobilinogen in the system. 5-aminolevulinate hydro-lyase (adding 5-aminolevulinate and cyclizing; porphobilinogen-forming) (EC 4.2.1.24), encoded by g1201. Included by getKEGGModelFromOrganism (using HMMs)
- H2O + 4 Porphobilinogen <-> 4 Ammonia + Hydroxymethylbilane in the system. porphobilinogen:(4-[2-carboxyethyl]-3-[carboxymethyl]pyrrol-2-yl)methyltransferase (hydrolysing); (EC 2.5.1.61), encoded by g1811. Included by getKEGGModelFromOrganism (using HMMs)
- Hydroxymethylbilane <-> H2O + Uroporphyrinogen III in the system. Hydroxymethylbilane hydro-lyase(cyclizing) (EC 4.2.1.75), encoded by g1812 or g3651 or g2847. Included by getKEGGModelFromOrganism (using HMMs)
- 2 S-Adenosyl-L-methionine + Uroporphyrinogen III <-> 2 S-Adenosyl-L-homocysteine + Precorrin 2 in the system. S-adenosyl-L-methionine:uroporphyrin-III C-methyltransferase (EC 2.1.1.107), encoded by g1812 or g3651 or g2847 or g1813 or g1815. Included by getKEGGModelFromOrganism (using HMMs)
- S-Adenosyl-L-methionine + Precorrin 2 <-> S-Adenosyl-L-homocysteine + H+ + Precorrin 3A in the system. S-adenosyl-L-methionine:precorrin-4 C20-methyltransferase (EC 2.1.1.130), encoded by g3462 or g3463. Included by getKEGGModelFromOrganism (using HMMs)
- 2 S-Adenosyl-L-methionine + Precorrin 6Y <-> CO2 + 2 S-Adenosyl-L-homocysteine + Precorrin 8X in the system. S-Adenosyl-L-methionine:1-precorrin-6Y C5,15-methyltransferase (C-12-decarboxylating) (EC 2.1.1.132), encoded by g3465. Included by getKEGGModelFromOrganism (using HMMs)
- S-Adenosyl-L-methionine + Precorrin 3B <-> S-Adenosyl-L-homocysteine + Precorrin 4 in the system. S-adenosyl-L-methionine:precorrin-3B C17-methyltransferase (EC 2.1.1.131), encoded by g3462 or g3463. Included by getKEGGModelFromOrganism (using HMMs)
- S-Adenosyl-L-methionine + Precorrin 4 <-> S-Adenosyl-L-homocysteine + Precorrin 5 in the system. S-adenosyl-L-methionine:precorrin-4 C11 methyltransferase (EC 2.1.1.133), encoded by g3467. Included by getKEGGModelFromOrganism (using HMMs)
- S-Adenosyl-L-homocysteine + Acetate + Precorrin 6X <-> H2O + S-Adenosyl-L-methionine + Precorrin 5 in the system. Precorrin 5 <=> Precorrin 6X (EC 2.1.1.152), encoded by g3468. Included by getKEGGModelFromOrganism (using HMMs)
- S-Adenosyl-L-methionine + Cobalt-sirohydrochlorin <-> S-Adenosyl-L-homocysteine + Cobalt-factor III in the system. S-adenosyl-L-methionine:cobalt-factor-II C20-methyltransferase (EC 2.1.1.151), encoded by g3462 or g3463. Included by getKEGGModelFromOrganism (using HMMs)
- S-Adenosyl-L-methionine + Cobalt-precorrin 3 <-> S-Adenosyl-L-homocysteine + Cobalt-precorrin 4 in the system. precorrin-3B C17-methyltransferase (EC 2.1.1.131), encoded by g3462 or g3463. Included by getKEGGModelFromOrganism (using HMMs)
- S-Adenosyl-L-methionine + Cobalt-precorrin 4 <-> S-Adenosyl-L-homocysteine + Cobalt-precorrin 5A in the system. cobalt-precorrin-4 methyltransferase (EC 2.1.1.271), encoded by g3467. Included by getKEGGModelFromOrganism (using HMMs)
- H2O + Cobalt-precorrin 5A <-> Acetaldehyde + Cobalt-precorrin 5B in the system. cobalt-precorrin 5A acylhydrolase (EC 3.7.1.12), encoded by g3463. Included by getKEGGModelFromOrganism (using HMMs)
- 2 S-Adenosyl-L-methionine + Coproporphyrinogen III <-> 2 CO2 + 2 L-Methionine + Protoporphyrinogen IX + 2 5'-Deoxyadenosine in the system. coproporphyrinogen-III:S-adenosyl-L-methionine oxidoreductase(decarboxylating) (EC 1.3.98.3), encoded by g1117 or g1919. Included by getKEGGModelFromOrganism (using HMMs)
- Oxygen + Coproporphyrinogen III <-> 2 H2O + 2 CO2 + Protoporphyrinogen IX in the system. Coproporphyrinogen:oxygen oxidoreductase(decarboxylating) (EC 1.3.3.3), encoded by g2580. Included by getKEGGModelFromOrganism (using HMMs)
- Precorrin 8X <-> Hydrogenobyrinate in the system. precorrin 8X 11,12-methylmutase (EC 5.4.99.61), encoded by g3461. Included by getKEGGModelFromOrganism (using HMMs)
- 2 H2O + 2 ATP + 2 L-Glutamine + Hydrogenobyrinate <-> 2 ADP + 2 Orthophosphate + 2 L-Glutamate + Hydrogenobyrinate a,c diamide in the system. Hydrogenobyrinate  <=> Hydrogenobyrinate a,c diamide (EC 6.3.5.9), encoded by g3457. Included by getKEGGModelFromOrganism (using HMMs)
- 4 H2O + 4 ATP + 4 L-Glutamine + Adenosyl cobyrinate a,c diamide <-> 4 ADP + 4 Orthophosphate + 4 L-Glutamate + Adenosyl cobyrinate hexaamide in the system. adenosylcobyric acid synthase (glutamine-hydrolysing) (EC 6.3.5.10), encoded by g3523. Included by getKEGGModelFromOrganism (using HMMs)
- ATP + L-Glutamate + tRNA(Glu) <-> Diphosphate + AMP + L-Glutamyl-tRNA(Glu) in the system. L-glutamate:tRNA(Glu) ligase (AMP-forming) (EC 6.1.1.17, 6.1.1.24), encoded by g3024 or g2310. Included by getKEGGModelFromOrganism (using HMMs)
- NADPH + H+ + L-Glutamyl-tRNA(Glu) <-> NADP+ + tRNA(Glu) + (S)-4-Amino-5-oxopentanoate in the system. L-glutamate-semialdehyde: NADP+ oxidoreductase(L-glutamyl-tRNA(Glu)-forming) (EC 1.2.1.70), encoded by g3163. Included by getKEGGModelFromOrganism (using HMMs)
- 5-Aminolevulinate <-> (S)-4-Amino-5-oxopentanoate in the system. (S)-4-Amino-5-oxopentanoate 4,5-aminomutase (EC 5.4.3.8), encoded by g1908. Included by getKEGGModelFromOrganism (using HMMs)
- 2 H2O + 2 ATP + 2 L-Glutamine + Cobyrinate <-> 2 ADP + 2 Orthophosphate + 2 L-Glutamate + Cob(II)yrinate a,c diamide in the system. cobyrinate:L-glutamine amido-ligase (ADP-forming) (EC 6.3.5.11), encoded by g3457. Included by getKEGGModelFromOrganism (using HMMs)
- H2O + ATP + Cobalt ion + Hydrogenobyrinate a,c diamide <-> ADP + Orthophosphate + H+ + Cob(II)yrinate a,c diamide in the system. hydrogenobyrinic-acid-a,c-diamide:cobalt cobalt-ligase (ADP-forming) (EC 6.6.1.2), encoded by g3459. Included by getKEGGModelFromOrganism (using HMMs)
- (R)-1-Aminopropan-2-ol + Adenosyl cobyrinate hexaamide <-> H2O + Adenosyl cobinamide in the system. adenosylcobinamide amidohydrolase (EC 3.5.1.90), encoded by g3436. Included by getKEGGModelFromOrganism (using HMMs)
- ATP + Adenosyl cobinamide <-> ADP + Adenosyl cobinamide phosphate in the system. Adenosyl cobinamide kinase (EC 2.7.1.156), encoded by g3439. Included by getKEGGModelFromOrganism (using HMMs)
- GTP + Adenosyl cobinamide phosphate <-> Diphosphate + Adenosine-GDP-cobinamide in the system. GTP:adenosylcobinamide-phosphate guanylyltransferase (EC 2.7.7.62), encoded by g3439. Included by getKEGGModelFromOrganism (using HMMs)
- GMP + Cobamide coenzyme <-> alpha-Ribazole + Adenosine-GDP-cobinamide in the system. Adenosylcobalamin 5'-phosphate synthase (EC 2.7.8.26), encoded by g3440. Included by getKEGGModelFromOrganism (using HMMs)
- H2O + N1-(5-Phospho-alpha-D-ribosyl)-5,6-dimethylbenzimidazole <-> Orthophosphate + alpha-Ribazole in the system. alpha-ribazole 5-phosphate phosphatase (EC 3.1.3.73), encoded by g2245 or g3441. Included by getKEGGModelFromOrganism (using HMMs)
- ATP + D-1-Aminopropan-2-ol O-phosphate + Adenosyl cobyrinate hexaamide <-> ADP + Orthophosphate + Adenosyl cobinamide phosphate in the system. adenosylcobyric acid:(R)-1-aminopropan-2-yl phosphate ligase (EC 6.3.1.10), encoded by g3437. Included by getKEGGModelFromOrganism (using HMMs)
- GTP + Adenosyl cobinamide <-> GDP + Adenosyl cobinamide phosphate in the system. rxn04413 (EC 2.7.1.156), encoded by g3439. Included by getKEGGModelFromOrganism (using HMMs)
- ATP + (R)-1-Aminopropan-2-ol + Adenosyl cobyrinate hexaamide <-> ADP + Orthophosphate + Adenosyl cobinamide in the system. adenosylcobyric acid:(R)-1-aminopropan-2-ol ligase (ADP-forming) (EC 6.3.1.10), encoded by g3437. Included by getKEGGModelFromOrganism (using HMMs)
- NADH + Oxygen + H+ + Precorrin 3A <-> H2O + NAD+ + Precorrin 3B in the system. precorrin-3A,NADH:oxygen oxidoreductase (20-hydroxylating) (EC 1.14.13.83), encoded by g3460. Included by getKEGGModelFromOrganism (using HMMs)
- NAD+ + Precorrin 2 <-> NADH + H+ + Sirohydrochlorin in the system. S-Adenosyl-L-methionine:uroporphyrin-III C-methyltransferase (EC 1.3.1.76), encoded by g3651 or g2847. Included by getKEGGModelFromOrganism (using HMMs)
- 2 H+ + Siroheme <-> Sirohydrochlorin + Fe2+ in the system. S-Adenosyl-L-methionine:uroporphyrin-III C-methyltransferase (EC 4.99.1.4), encoded by g3651 or g2847. Included by getKEGGModelFromOrganism (using HMMs)
- Oxygen + 4 H+ + 4 Fe2+ -> 2 H2O + 4 Fe3+ in the system. Fe(II):oxygen oxidoreductase; (EC 1.16.3.1), encoded by g2537. Included by getKEGGModelFromOrganism (using HMMs)
- Protoporphyrin + Fe2+ <-> Heme + 2 H+ in the system. protoheme ferro-lyase (protoporphyrin-forming) (EC 4.99.1.1), encoded by g0702. Included by getKEGGModelFromOrganism (using HMMs)
- H2O + Heme + trans,trans-Farnesyl diphosphate <-> Diphosphate + Heme O in the system. (2E,6E)-farnesyl-diphosphate:protoheme IX farnesyltranstransferase (EC 2.5.1.141), encoded by g3728 or g2899. Included by getKEGGModelFromOrganism (using HMMs)
- Heme O <-> Heme A in the system. rxn05121, encoded by g3727. Included by getKEGGModelFromOrganism (using HMMs)
- 4 Oxygen + 5 Reduced acceptor + Heme <-> 4 H2O + 5 Acceptor + Formaldehyde + Fe2+ + 5-Oxo-delta-bilirubin in the system. protoheme,hydrogen-donor:oxygen oxidoreductase (delta-methene-oxidizing, hydroxylating) (EC 1.14.99.48), encoded by g0947 or g2810 or g3450. Included by getKEGGModelFromOrganism (using HMMs)
- 2 H+ + Fe-coproporphyrin III <-> Coproporphyrin III + Fe2+ in the system. Fe-coproporphyrin-III ferro-lyase (coproporphyrin-III-forming) (EC 4.99.1.9), encoded by g0702. Included by getKEGGModelFromOrganism (using HMMs)
- Uroporphyrinogen III <-> 4 CO2 + Coproporphyrinogen III in the system. Uroporphyrinogen-III carboxy-lyase (EC 4.1.1.37), encoded by g1741. Included by getKEGGModelFromOrganism (using HMMs)
- Hydroxymethylbilane <-> H2O + Uroporphyrinogen I in the system. rxn02265, no gene assigned. Included by getKEGGModelFromOrganism (using HMMs). Spontaneous reaction
- Uroporphyrinogen I <-> 4 CO2 + Coproporphyrinogen I in the system. Uroporphyrinogen I carboxy-lyase (EC 4.1.1.37), encoded by g1741. Included by getKEGGModelFromOrganism (using HMMs)
- ATP + Cob(I)alamin <-> Cobamide coenzyme + Triphosphate in the system. ATP:cob(I)alamin Co-beta-adenosyltransferase (EC 2.5.1.17), encoded by g0424 or g3456. Included by getKEGGModelFromOrganism (using HMMs)
- ATP + Cob(I)yrinate a,c diamide <-> Triphosphate + Adenosyl cobyrinate a,c diamide in the system. ATP:cob(I)yrinic acid-a,c-diamide Cobeta-adenosyltransferase (EC 2.5.1.17), encoded by g0424 or g3456. Included by getKEGGModelFromOrganism (using HMMs)
- H2O + ATP + Magnesium cation + Protoporphyrin <-> ADP + Orthophosphate + 2 H+ + Magnesium protoporphyrin in the system. Magnesium-protoporphyrin IX chelatase (EC 6.6.1.1), encoded by g3459 or g3455. Included by getKEGGModelFromOrganism (using HMMs)
- Nicotinate D-ribonucleotide + Dimethylbenzimidazole <-> H+ + Nicotinate + N1-(5-Phospho-alpha-D-ribosyl)-5,6-dimethylbenzimidazole in the system. Nicotinate-nucleotide:dimethylbenzimidazole phospho-D-ribosyltransferase (EC 2.4.2.21), encoded by g3435. Included by getKEGGModelFromOrganism (using HMMs)
- NADP+ + Precorrin 6Y <-> NADPH + H+ + Precorrin 6X in the system. precorrin-6Y:NADP+ oxidoreductase (EC 1.3.1.54), encoded by g3464. Included by getKEGGModelFromOrganism (using HMMs)
- NADH + H+ + Cobalt-precorrin 6 <-> NAD+ + Cobalt-dihydro-precorrin 6 in the system. cobalt-precorrin-6B:NAD+ oxidoreductase (EC 1.3.1.106), encoded by g3464. Included by getKEGGModelFromOrganism (using HMMs)
- Cobalt-precorrin 8 <-> Cobyrinate in the system. precorrin-8 11,12-methylmutase (EC 5.4.99.60), encoded by g3461. Included by getKEGGModelFromOrganism (using HMMs)
- L-Threonine O-3-phosphate -> CO2 + D-1-Aminopropan-2-ol O-phosphate in the system. L-threonine-O-3-phosphate carboxy-lyase (EC 4.1.1.81), encoded by g3438. Included by getKEGGModelFromOrganism (using HMMs)
- ATP + Cobinamide -> Triphosphate + Adenosyl cobinamide in the system. ATP:cobinamide Cobeta-adenosyltransferase (EC 2.5.1.17), encoded by g0424 or g3456. Included by getKEGGModelFromOrganism (using HMMs)

Subsystem: Porphyrin and chlorophyll metabolism